Inositol phosphate metabolism in Salmonella enterica subsp enterica serovar Agona str 42 E 09
Subsystem of AGORA2 Salmonella enterica subsp enterica serovar Agona str 42 E 09, a genome-scale metabolic model of Salmonella enterica subsp enterica serovar Agona str 42 E 09, version 2.01. It holds 17 reactions and 21 genes.

reaction | equation | compartment | EC | gene rule | PMID
HMR_6549: 1-Phosphatidyl-1D-Myo-Inositol-3, 4-Bisphosphate 4-Phosphohydrolase | H2O + 1-phosphatidyl-1D-myo-inositol 3,4-bisphosphate(5-) => 1-phosphatidyl-1D-myo-inositol 3-phosphate(3-) + phosphate | cytosol | 3.1.3.66 | SA42_RS23580 | -
HMR_6550: Phosphatidylinositol-3, 4, 5-Trisphosphate 3-Phosphatase | H2O + 1-phosphatidyl-1D-myo-inositol 3,4-bisphosphate(5-) => 1-phosphatidyl-1D-myo-inositol 4-phosphate(3-) + phosphate | cytosol | 3.1.3.67 | WP_000106854.1 | -
PMIPPT: ATP:1-phosphatidyl-1D-myo-inositol-4-phosphate 5-phosphotransferase | ATP + 1-phosphatidyl-1D-myo-inositol 4-phosphate(3-) <=> ADP + H+ + phosphatidylinositol 4,5-bisphosphate | cytosol | - | WP_000818621.1 or WP_000983569.1 | -
PITPPH: Phosphatidylinositol-3,4,5-trisphosphate 3-phosphohydrolase | H2O + 1-phosphatidyl-1D-myo-inositol 3,4,5-trisphosphate(7-) <=> phosphatidylinositol 4,5-bisphosphate + phosphate | cytosol | - | WP_000948795.1 | -
MI13PP: Inositol-1, 3-Bisphosphate 3-Phosphatase | H2O + 1D-myo-Inositol 1,3-bisphosphate => 1D-myo-inositol 1-phosphate(2-) + phosphate | cytosol | 3.1.3.64 | WP_000106854.1 | -
MI1PP: Myo-Inositol 1-Phosphatase | H2O + 1D-myo-inositol 1-phosphate(2-) => myo-inositol + phosphate | cytosol | 3.1.3.25 | SA42_RS24575 | -
INS2D: inositol 2 dehydrogenase | myo-inositol + NAD+ => 2-Inosose + H+ + NADH | cytosol | 1.1.1.18 | WP_000736098.1 or WP_000172704.1 | -
2INSD: 2-Inosose dehydratase | 2-Inosose => D-2,3-Diketo 4-deoxy-epi-inositol + H2O | cytosol | 4.2.1.44 | SA42_RS27820 | -
DKDID: D-2,3-Diketo 4-deoxy-epi-inositol dehydratase | D-2,3-Diketo 4-deoxy-epi-inositol + H2O => 2-deoxy-5-keto-D-gluconic acid + H+ | cytosol | 3.7.1 | SA42_RS16585 | -
5DGCLURI: 5-deoxy-glucuronate isomerase (EC 5.3.1.-) | 5-Deoxy glucuronic acid <=> 2-deoxy-5-keto-D-gluconic acid | cytosol | 5.3.1.30 | SA42_RS27805 or WP_000002010.1 | -
D5KGK: 2-Deoxy-5-Keto-D-gluconate kinase | ATP + 2-deoxy-5-keto-D-gluconic acid => ADP + 6-phosphonato-5-dehydro-2-deoxy-D-gluconate(3-) + H+ | cytosol | 2.7.1.92 | (WP_000002010.1 or SA42_RS27805) and SA42_RS16590 | -
DKDID2: D-2,3-Dikety 4-deoxy-epi-inisitol dehydratase | D-2,3-Diketo 4-deoxy-epi-inositol + H2O => 5-Deoxy glucuronic acid + H+ | cytosol | 3.7.1.22 | SA42_RS16585 or (SA42_RS16790 or WP_001098923.1) | -
MI145PK: Inositol-1, 4, 5-Trisphosphate 3-Kinase | ATP + 1D-myo-inositol 1,4,5-trisphosphate(6-) => ADP + H+ + 1D-myo-inositol 1,3,4,5-tetrakisphosphate(8-) | cytosol | - | WP_000561696.1 or SA42_RS15455 | -
MI34PP: Inositol-3, 4-Bisphosphate 4-Phosphatase | H2O + 1D-myo-Inositol 3,4-bisphosphate => 1D-myo-inositol 3-phosphate(2-) + phosphate | cytosol | 3.1.3.66 | SA42_RS23580 | -
MI3PP: Myo-Inositol 3-Phosphatase | H2O + 1D-myo-inositol 3-phosphate(2-) => myo-inositol + phosphate | cytosol | 3.1.3.25 | SA42_RS24575 | -
MI4PP: Myo-Inositol 4-Phosphatase | H2O + 1D-myo-inositol 4-phosphate(2-) => myo-inositol + phosphate | cytosol | 3.1.3.25 | SA42_RS24575 | -
MINOHPPH: myo-Inositol-hexakisphosphate 6-phosphohydrolase | H2O + myo-inositol hexakisphosphate(12-) <=> myo-inositol 1,3,4,5,6-pentakisphosphate(10-) + phosphate | cytosol | - | SA42_RS26925 or SA42_RS24950 or WP_001132983.1 or SA42_RS30350 | -